A KEGG organism pathway
Organism: Diaphorobacter sp. JS3051 (Prokaryotes > Bacteria > Betaproteobacteria > Diaphorobacter)
Projected from a reference pathway through KEGG orthologs, so not all of it need apply to this organism.
Only part of this genome's gene assignments is listed here.

## Reactions
- Sulfate => Adenylyl sulfate. ATP + Sulfate <=> Diphosphate + Adenylyl sulfate (R00529, EC 2.7.7.4). Catalysed by sulfate adenylyltransferase subunit 2: cysD (I3K84_02925).
- Links Tetrathionate and Thiosulfate. Tetrathionate + 2 e- <=> 2 Thiosulfate (R10150). Catalysed by tetrathionate reductase subunit A: ttrA (I3K84_05770); tetrathionate reductase subunit C: nrfD (I3K84_05765).

This pathway is Sulfur cycle - Diaphorobacter sp. JS3051.
KEGG pathway dis01320
Class: Pathway map

## Modules complete in this genome
- Cysteine biosynthesis, serine => cysteine (M00021)
